One subsystem of The Consensus Genome-Scale Metabolic Model of Yeast (cltorrealba/DC_dFBA_Zenteno), a genome-scale metabolic model of Saccharomyces cerevisiae S288C: 9 reactions and 16 genes.

reaction | equation | compartment | EC | gene rule | PMID
GPI-anchor assembly, step 2 | 6-(N-acetyl-alpha-D-glucosaminyl)-1-phosphatidyl-1D-myo-inositol + H2O <=> 6-(alpha-D-glucosaminyl)-1-phosphatidyl-1D-myo-inositol + acetate + H+ | endoplasmic reticulum | 3.5.1.89 | GPI12 | 10085243
acylation of GPI inositol at 2 position, GPI-anchor assembly, step 3 | 6-(alpha-D-glucosaminyl)-1-phosphatidyl-1D-myo-inositol + palmitoyl-CoA <=> 6-(alpha-D-glucosaminyl)-O-acyl-1-phosphatidyl-1D-myo-inositol + CoA | endoplasmic reticulum | 2.3.-.- | GWT1 | 12714589
GPI-anchor assembly, step 5 | 6-(alpha-D-glucosaminyl)-O-acyl-1-phosphatidyl-1D-myo-inositol + dolichyl D-mannosyl phosphate <=> 6-O-[alpha-D-mannosyl-(1->4)-alpha-D-glucosaminyl]-O-acyl-1-phosphatidyl-1D-myo-inositol + dolichyl phosphate | endoplasmic reticulum | 2.4.1.- | PBN1 and GPI14 | 11102867
GPI-anchor assembly, step 6 | 6-O-[alpha-D-mannosyl-(1->4)-alpha-D-glucosaminyl]-O-acyl-1-phosphatidyl-1D-myo-inositol + phosphatidylethanolamine backbone <=> 6-O-{2-O-[(2-aminoethyl)phosphoryl]-alpha-D-mannosyl-(1->4)-alpha-D-glucosaminyl}-O-acyl-1-phosphatidyl-1D-myo-inositol | endoplasmic reticulum | 2.-.-.- | MCD4 | 11102867
GPI-anchor assembly, step 7 | 6-O-{2-O-[(2-aminoethyl)phosphoryl]-alpha-D-mannosyl-(1->4)-alpha-D-glucosaminyl}-O-acyl-1-phosphatidyl-1D-myo-inositol + dolichyl D-mannosyl phosphate <=> 6-O-{alpha-D-mannosyl-(1->6)-2-O-[(2-aminoethyl)phosphoryl]-alpha-D-mannosyl-(1->4)-alpha-D-glucosaminyl}-O-acyl-1-phosphatidyl-1D-myo-inositol + dolichyl phosphate | endoplasmic reticulum | 2.4.1.- | GPI18 | 15623507
GPI-anchor assembly, step 8 | 6-O-{alpha-D-mannosyl-(1->6)-2-O-[(2-aminoethyl)phosphoryl]-alpha-D-mannosyl-(1->4)-alpha-D-glucosaminyl}-O-acyl-1-phosphatidyl-1D-myo-inositol + dolichyl D-mannosyl phosphate <=> 6-O-{alpha-D-mannosyl-(1->2)-alpha-D-mannosyl-(1->6)-2-O-[(2-aminoethyl)phosphoryl]-alpha-D-mannosyl-(1->4)-alpha-D-glucosaminyl}-O-acyl-1-phosphatidyl-1D-myo-inositol | endoplasmic reticulum | 2.4.1.- | GPI10 | 11102867
GPI-anchor assembly, step 9 | 6-O-{alpha-D-mannosyl-(1->2)-alpha-D-mannosyl-(1->6)-2-O-[(2-aminoethyl)phosphoryl]-alpha-D-mannosyl-(1->4)-alpha-D-glucosaminyl}-O-acyl-1-phosphatidyl-1D-myo-inositol + phosphatidylethanolamine backbone <=> 6-[6-(2-aminoethylphosphoryl)-alpha-mannosyl-(1->6)-2-(2-aminoethylphosphoryl)-alpha-mannosyl-(1->6)-alpha-2-(2-aminoethylphosphoryl)mannosyl-(1->4)-alpha-glucosaminyl]-O-acyl-1-phosphatidyl-1D-myo-inositol + diglyceride backbone | endoplasmic reticulum | 2.-.-.- | GPI11 or GPI13 | 10793139
GPI mannosyltransferase 4 (EC 2.4.1.-) (GPI mannosyltransferase IV) (GPI-MT-IV) | dolichyl D-mannosyl phosphate + G00149 <=> dolichyl phosphate + H+ + G00140 | endoplasmic reticulum | 2.4.1.- | SMP3 | -
Phosphatidylinositol N-acetylglucosaminyltransferase subunit GPI19 (GPI-GlcNAc transferase complex subunit GPI19) (GPI-GnT subunit GPI19) (EC 2.4.1.198) | UDP-N-acetyl-alpha-D-glucosamine + 1-phosphatidyl-1D-myo-inositol <=> H+ + UDP + G00143 | endoplasmic reticulum | 2.4.1.198 | GPI19 and GPI1 and GPI15 and GPI2 and SPT14 and ERI1 | -

Genes: GWT1, GPI12, PBN1, GPI14, MCD4, GPI18, GPI10, GPI11, GPI13, GPI19, GPI1, GPI15, GPI2, SPT14, ERI1, SMP3

Subsystem: Glycosylphosphatidylinositol (gpi)-anchor biosynthesis